Metabolic pathways - Mycetocola zhujimingii (part 1 of 6)
KEGG pathway myl01100
Organism: Mycetocola zhujimingii (Prokaryotes > Bacteria > Actinomycetota > Mycetocola)
Projected from a reference pathway through KEGG orthologs, so not all of it need apply to this organism.
Class: Pathway map

Tetrahydrofolate biosynthesis, GTP => THF (module M00126, complete in this genome)
1) GTP <=> Formamidopyrimidine nucleoside triphosphate. GTP + H2O <=> Formamidopyrimidine nucleoside triphosphate (R00428, EC 3.5.4.16). Catalysed by GTP cyclohydrolase IA: folE (C3E77_12110).
2) Formamidopyrimidine nucleoside triphosphate <=> 2,5-Diaminopyrimidine nucleoside triphosphate. Formamidopyrimidine nucleoside triphosphate + H2O <=> 2,5-Diaminopyrimidine nucleoside triphosphate + Formate (R05046, EC 3.5.4.16). Catalysed by GTP cyclohydrolase IA: folE.
3) 2,5-Diaminopyrimidine nucleoside triphosphate <=> 2,5-Diamino-6-(5'-triphosphoryl-3',4'-trihydroxy-2'-oxopentyl)-amino-4-oxopyrimidine (R05048, EC 3.5.4.16). Catalysed by GTP cyclohydrolase IA: folE.
4) 2,5-Diamino-6-(5'-triphosphoryl-3',4'-trihydroxy-2'-oxopentyl)-amino-4-oxopyrimidine <=> 7,8-Dihydroneopterin 3'-triphosphate. 7,8-Dihydroneopterin 3'-triphosphate + H2O <=> 2,5-Diamino-6-(5'-triphosphoryl-3',4'-trihydroxy-2'-oxopentyl)-amino-4-oxopyrimidine (R04639, EC 3.5.4.16). Catalysed by GTP cyclohydrolase IA: folE.
5) 7,8-Dihydroneopterin 3'-triphosphate <=> Dihydroneopterin phosphate. Reaction R04638. No gene is listed for this step.
6) Dihydroneopterin phosphate <=> 7,8-Dihydroneopterin. Reaction R04621. No gene is listed for this step.
* Alternative to steps 5-6: 7,8-Dihydroneopterin 3'-triphosphate <=> 7,8-Dihydroneopterin. 7,8-Dihydroneopterin 3'-triphosphate + 3 H2O <=> 7,8-Dihydroneopterin + 3 Orthophosphate (R04620, EC 3.1.3.1). Catalysed by alkaline phosphatase: C3E77_02990.
7) 7,8-Dihydroneopterin <=> 6-(Hydroxymethyl)-7,8-dihydropterin. 7,8-Dihydroneopterin <=> Glycolaldehyde + 6-(Hydroxymethyl)-7,8-dihydropterin (R03504, EC 4.1.2.25). Catalysed by 7,8-dihydroneopterin aldolase/epimerase/oxygenase: folB (C3E77_12075).
8) 6-(Hydroxymethyl)-7,8-dihydropterin <=> 6-Hydroxymethyl-7,8-dihydropterin diphosphate. ATP + 6-(Hydroxymethyl)-7,8-dihydropterin <=> AMP + 6-Hydroxymethyl-7,8-dihydropterin diphosphate (R03503, EC 2.7.6.3). Catalysed by 2-amino-4-hydroxy-6-hydroxymethyldihydropteridine diphosphokinase: folK (C3E77_12070).
9) From the product of step 7: 6-(Hydroxymethyl)-7,8-dihydropterin <=> Dihydropteroate. 6-(Hydroxymethyl)-7,8-dihydropterin + 4-Aminobenzoate <=> Dihydropteroate + H2O (R03066, EC 2.5.1.15). Catalysed by dihydropteroate synthase: folP (C3E77_12105).
10) From the product of step 8: 6-Hydroxymethyl-7,8-dihydropterin diphosphate <=> Dihydropteroate. 6-Hydroxymethyl-7,8-dihydropterin diphosphate + 4-Aminobenzoate <=> Diphosphate + Dihydropteroate (R03067, EC 2.5.1.15). Catalysed by dihydropteroate synthase: folP.
11) Dihydropteroate <=> Dihydrofolate. ATP + Dihydropteroate + L-Glutamate <=> ADP + Orthophosphate + Dihydrofolate (R02237, EC 6.3.2.12, 6.3.2.17). Catalysed by dihydrofolate synthase / folylpolyglutamate synthase: C3E77_08490.
12) Dihydrofolate <=> Tetrahydrofolate. Tetrahydrofolate + NAD+ <=> Dihydrofolate + NADH + H+ (R00936, EC 1.5.1.3). Catalysed by dihydrofolate reductase: C3E77_04930. Alternatively: Tetrahydrofolate + NADP+ <=> Dihydrofolate + NADPH + H+ (R00939, EC 1.5.1.3). Catalysed by dihydrofolate reductase: C3E77_04930.

Pentose phosphate pathway (Pentose phosphate cycle) (module M00004, complete in this genome)
1) beta-D-Glucose 6-phosphate <=> D-Glucono-1,5-lactone 6-phosphate. beta-D-Glucose 6-phosphate + NADP+ <=> D-Glucono-1,5-lactone 6-phosphate + NADPH + H+ (R02736, EC 1.1.1.363, 1.1.1.49). Catalysed by glucose-6-phosphate 1-dehydrogenase: C3E77_05825, C3E77_07015. Alternatively: beta-D-Glucose 6-phosphate + NAD+ <=> D-Glucono-1,5-lactone 6-phosphate + NADH + H+ (R10907, EC 1.1.1.363). Catalysed by glucose-6-phosphate 1-dehydrogenase: C3E77_05825, C3E77_07015.
2) D-Glucono-1,5-lactone 6-phosphate <=> 6-Phospho-D-gluconate. D-Glucono-1,5-lactone 6-phosphate + H2O <=> 6-Phospho-D-gluconate (R02035, EC 3.1.1.31). Catalysed by 6-phosphogluconolactonase: pgl (C3E77_07025).
3) 6-Phospho-D-gluconate <=> D-Ribulose 5-phosphate. 6-Phospho-D-gluconate + NADP+ <=> D-Ribulose 5-phosphate + CO2 + NADPH + H+ (R01528, EC 1.1.1.44). Catalysed by 6-phosphogluconate dehydrogenase: gnd (C3E77_00015), C3E77_10370. Alternatively: 6-Phospho-D-gluconate + NAD+ <=> D-Ribulose 5-phosphate + CO2 + NADH + H+ (R10221, EC 1.1.1.343). Catalysed by 6-phosphogluconate dehydrogenase: gnd, C3E77_10370.
4) D-Ribulose 5-phosphate <=> D-Xylulose 5-phosphate (R01529, EC 5.1.3.1). Catalysed by ribulose-phosphate 3-epimerase: rpe (C3E77_07295).
5) From the product of step 3: D-Ribulose 5-phosphate <=> D-Ribose 5-phosphate. D-Ribose 5-phosphate <=> D-Ribulose 5-phosphate (R01056, EC 5.3.1.6). Catalysed by ribose 5-phosphate isomerase B: C3E77_02130, C3E77_08650.
6) D-Ribose 5-phosphate + D-Xylulose 5-phosphate <=> Sedoheptulose 7-phosphate + D-Glyceraldehyde 3-phosphate. Sedoheptulose 7-phosphate + D-Glyceraldehyde 3-phosphate <=> D-Ribose 5-phosphate + D-Xylulose 5-phosphate (R01641, EC 2.2.1.1). Catalysed by transketolase: C3E77_02965, C3E77_02970, C3E77_07000.
7) Sedoheptulose 7-phosphate + D-Glyceraldehyde 3-phosphate <=> D-Erythrose 4-phosphate + D-Fructose 6-phosphate (R08575, EC 2.2.1.2). Catalysed by transaldolase: tal (C3E77_07005).
8) D-Erythrose 4-phosphate + D-Xylulose 5-phosphate <=> D-Fructose 6-phosphate + D-Glyceraldehyde 3-phosphate. D-Fructose 6-phosphate + D-Glyceraldehyde 3-phosphate <=> D-Erythrose 4-phosphate + D-Xylulose 5-phosphate (R01067, EC 2.2.1.1). Catalysed by transketolase: C3E77_02965, C3E77_02970, C3E77_07000.
9) D-Fructose 6-phosphate <=> alpha-D-Glucose 6-phosphate. alpha-D-Glucose 6-phosphate <=> D-Fructose 6-phosphate (R13199, EC 5.3.1.9). Catalysed by glucose-6-phosphate isomerase: C3E77_07010.
10) alpha-D-Glucose 6-phosphate <=> beta-D-Glucose 6-phosphate (R02739, EC 5.3.1.9). Catalysed by glucose-6-phosphate isomerase: C3E77_07010.

Citrate cycle (TCA cycle, Krebs cycle) (module M00009, complete in this genome)
1) Acetyl-CoA + Oxaloacetate <=> Citrate. Citrate + CoA <=> Acetyl-CoA + H2O + Oxaloacetate (R00351, EC 2.3.3.1, 2.3.3.5). Catalysed by citrate synthase: C3E77_09805; 2-methylcitrate synthase: C3E77_00660.
2) Citrate <=> Isocitrate. Citrate <=> cis-Aconitate + H2O (R01325, EC 4.2.1.3). Catalysed by aconitate hydratase A / 2-methylisocitrate dehydratase: acnA (C3E77_07630). Then: Isocitrate <=> cis-Aconitate + H2O (R01900, EC 4.2.1.3). Catalysed by aconitate hydratase A / 2-methylisocitrate dehydratase: acnA. Alternatively: Citrate <=> Isocitrate (R01324, EC 4.2.1.3). Catalysed by aconitate hydratase A / 2-methylisocitrate dehydratase: acnA.
3) Isocitrate <=> 2-Oxoglutarate. Isocitrate + NADP+ <=> Oxalosuccinate + NADPH + H+ (R01899, EC 1.1.1.42). Catalysed by isocitrate dehydrogenase: C3E77_11145. Then: Oxalosuccinate <=> 2-Oxoglutarate + CO2 (R00268, EC 1.1.1.42). Catalysed by isocitrate dehydrogenase: C3E77_11145. Alternatively: Isocitrate + NADP+ <=> 2-Oxoglutarate + CO2 + NADPH + H+ (R00267, EC 1.1.1.42). Catalysed by isocitrate dehydrogenase: C3E77_11145.
4) 2-Oxoglutarate + Enzyme N6-(lipoyl)lysine => [Dihydrolipoyllysine-residue succinyltransferase] S-succinyldihydrolipoyllysine. 2-Oxoglutarate + Thiamin diphosphate <=> 3-Carboxy-1-hydroxypropyl-ThPP + CO2 (R00621, EC 1.2.4.2). Catalysed by multifunctional 2-oxoglutarate metabolism enzyme: kgd (C3E77_03895). Then: 3-Carboxy-1-hydroxypropyl-ThPP + Enzyme N6-(lipoyl)lysine <=> [Dihydrolipoyllysine-residue succinyltransferase] S-succinyldihydrolipoyllysine + Thiamin diphosphate (R03316, EC 1.2.4.2). Catalysed by multifunctional 2-oxoglutarate metabolism enzyme: kgd. Alternatively: 2-Oxoglutarate + Enzyme N6-(lipoyl)lysine <=> [Dihydrolipoyllysine-residue succinyltransferase] S-succinyldihydrolipoyllysine + CO2 (R01700, EC 1.2.4.2). Catalysed by multifunctional 2-oxoglutarate metabolism enzyme: kgd.
5) [Dihydrolipoyllysine-residue succinyltransferase] S-succinyldihydrolipoyllysine => Succinyl-CoA + Enzyme N6-(dihydrolipoyl)lysine. Succinyl-CoA + Enzyme N6-(dihydrolipoyl)lysine <=> CoA + [Dihydrolipoyllysine-residue succinyltransferase] S-succinyldihydrolipoyllysine (R02570, EC 2.3.1.61). Catalysed by multifunctional 2-oxoglutarate metabolism enzyme: kgd.
6) Enzyme N6-(dihydrolipoyl)lysine <=> Enzyme N6-(lipoyl)lysine. Enzyme N6-(dihydrolipoyl)lysine + NAD+ <=> Enzyme N6-(lipoyl)lysine + NADH + H+ (R07618, EC 1.8.1.4). Catalysed by dihydrolipoyl dehydrogenase: lpdA (C3E77_07715).
7) Succinyl-CoA <=> Succinate. ATP + Succinate + CoA <=> ADP + Orthophosphate + Succinyl-CoA (R00405, EC 6.2.1.5). Catalysed by succinyl-CoA synthetase alpha subunit: C3E77_11195; succinyl-CoA synthetase beta subunit: C3E77_11200.
8) Succinate <=> Fumarate. Quinone + Succinate <=> Hydroquinone + Fumarate (R02164, EC 1.3.5.1). Catalysed by succinate dehydrogenase flavoprotein subunit: C3E77_03395; succinate dehydrogenase iron-sulfur subunit: C3E77_03390; succinate dehydrogenase cytochrome b subunit: sdhC (C3E77_03405); succinate dehydrogenase membrane anchor subunit: C3E77_03400.
9) Fumarate <=> (S)-Malate. (S)-Malate <=> Fumarate + H2O (R01082, EC 4.2.1.2). Catalysed by fumarate hydratase, class II: aspA (C3E77_10135).
10) (S)-Malate <=> Oxaloacetate. (S)-Malate + Quinone <=> Oxaloacetate + Hydroquinone (R00361, EC 1.1.5.4). Catalysed by malate dehydrogenase (quinone): C3E77_02650.

Valine/isoleucine biosynthesis, pyruvate => valine / 2-oxobutanoate => isoleucine (module M00019, complete in this genome)
1) Pyruvate <=> (S)-2-Acetolactate. (S)-2-Acetolactate + CO2 <=> 2 Pyruvate (R00226, EC 2.2.1.6). Catalysed by acetolactate synthase I/II/III large subunit: C3E77_09385; acetolactate synthase I/III small subunit: C3E77_09380.
2) (S)-2-Acetolactate <=> 3-Hydroxy-3-methyl-2-oxobutanoic acid (R05071, EC 1.1.1.86). Catalysed by ketol-acid reductoisomerase: C3E77_09375.
3) 3-Hydroxy-3-methyl-2-oxobutanoic acid => (R)-2,3-Dihydroxy-3-methylbutanoate. (R)-2,3-Dihydroxy-3-methylbutanoate + NADP+ <=> 3-Hydroxy-3-methyl-2-oxobutanoic acid + NADPH + H+ (R04440, EC 1.1.1.86). Catalysed by ketol-acid reductoisomerase: C3E77_09375.
* Alternative to steps 2-3: (S)-2-Acetolactate => (R)-2,3-Dihydroxy-3-methylbutanoate. (R)-2,3-Dihydroxy-3-methylbutanoate + NADP+ <=> (S)-2-Acetolactate + NADPH + H+ (R04439, EC 1.1.1.86). Catalysed by ketol-acid reductoisomerase: C3E77_09375.
4) (R)-2,3-Dihydroxy-3-methylbutanoate <=> 3-Methyl-2-oxobutanoic acid. (R)-2,3-Dihydroxy-3-methylbutanoate <=> 3-Methyl-2-oxobutanoic acid + H2O (R04441, EC 4.2.1.9). Catalysed by dihydroxy-acid dehydratase: ilvD (C3E77_09390).
5) 3-Methyl-2-oxobutanoic acid <=> L-Valine. L-Valine + 2-Oxoglutarate <=> 3-Methyl-2-oxobutanoic acid + L-Glutamate (R01214, EC 2.6.1.42). Catalysed by branched-chain amino acid aminotransferase: C3E77_09335.
6) New starting compound: 2-Oxobutanoate <=> (S)-2-Aceto-2-hydroxybutanoate. Pyruvate + 2-Oxobutanoate <=> (S)-2-Aceto-2-hydroxybutanoate + CO2 (R08648, EC 2.2.1.6). Catalysed by acetolactate synthase I/II/III large subunit: C3E77_09385; acetolactate synthase I/III small subunit: C3E77_09380.
7) (S)-2-Aceto-2-hydroxybutanoate <=> (R)-3-Hydroxy-3-methyl-2-oxopentanoate (R05069, EC 1.1.1.86). Catalysed by ketol-acid reductoisomerase: C3E77_09375.
8) (R)-3-Hydroxy-3-methyl-2-oxopentanoate => (R)-2,3-Dihydroxy-3-methylpentanoate. (R)-2,3-Dihydroxy-3-methylpentanoate + NADP+ <=> (R)-3-Hydroxy-3-methyl-2-oxopentanoate + NADPH + H+ (R05068, EC 1.1.1.86). Catalysed by ketol-acid reductoisomerase: C3E77_09375.
9) (R)-2,3-Dihydroxy-3-methylpentanoate <=> (S)-3-Methyl-2-oxopentanoic acid. (R)-2,3-Dihydroxy-3-methylpentanoate <=> (S)-3-Methyl-2-oxopentanoic acid + H2O (R05070, EC 4.2.1.9). Catalysed by dihydroxy-acid dehydratase: ilvD.
10) (S)-3-Methyl-2-oxopentanoic acid <=> L-Isoleucine. L-Isoleucine + 2-Oxoglutarate <=> (S)-3-Methyl-2-oxopentanoic acid + L-Glutamate (R02199, EC 2.6.1.42). Catalysed by branched-chain amino acid aminotransferase: C3E77_09335.

De novo purine biosynthesis, PRPP + glutamine => IMP (module M00048, complete in this genome)
1) 5-Phospho-alpha-D-ribose 1-diphosphate + L-Glutamine <=> 5-Phosphoribosylamine. 5-Phosphoribosylamine + Diphosphate + L-Glutamate <=> L-Glutamine + 5-Phospho-alpha-D-ribose 1-diphosphate + H2O (R01072, EC 2.4.2.14). Catalysed by amidophosphoribosyltransferase: C3E77_12440.
2) 5-Phosphoribosylamine <=> 5'-Phosphoribosylglycinamide. ATP + 5-Phosphoribosylamine + Glycine <=> ADP + Orthophosphate + 5'-Phosphoribosylglycinamide (R04144, EC 6.3.4.13). Catalysed by phosphoribosylamine---glycine ligase: C3E77_12465.
3) 5'-Phosphoribosylglycinamide <=> 5'-Phosphoribosyl-N-formylglycinamide. 10-Formyltetrahydrofolate + 5'-Phosphoribosylglycinamide <=> Tetrahydrofolate + 5'-Phosphoribosyl-N-formylglycinamide (R04325, EC 2.1.2.2). Catalysed by phosphoribosylglycinamide formyltransferase 1: C3E77_11185.
4) 5'-Phosphoribosyl-N-formylglycinamide <=> 2-(Formamido)-N1-(5'-phosphoribosyl)acetamidine. ATP + 5'-Phosphoribosyl-N-formylglycinamide + L-Glutamine + H2O <=> ADP + Orthophosphate + 2-(Formamido)-N1-(5'-phosphoribosyl)acetamidine + L-Glutamate (R04463, EC 6.3.5.3). Catalysed by phosphoribosylformylglycinamidine synthase subunit PurS: C3E77_12535; phosphoribosylformylglycinamidine synthase subunit PurQ / glutaminase: C3E77_12540; phosphoribosylformylglycinamidine synthase subunit PurL: C3E77_12565.
5) 2-(Formamido)-N1-(5'-phosphoribosyl)acetamidine <=> Aminoimidazole ribotide. ATP + 2-(Formamido)-N1-(5'-phosphoribosyl)acetamidine <=> ADP + Orthophosphate + Aminoimidazole ribotide (R04208, EC 6.3.3.1). Catalysed by phosphoribosylformylglycinamidine cyclo-ligase: C3E77_12445.
6) Aminoimidazole ribotide <=> 5-Carboxyamino-1-(5-phospho-D-ribosyl)imidazole. ATP + Aminoimidazole ribotide + HCO3- <=> ADP + Orthophosphate + 5-Carboxyamino-1-(5-phospho-D-ribosyl)imidazole (R07404, EC 6.3.4.18). Catalysed by 5-(carboxyamino)imidazole ribonucleotide synthase: C3E77_03545.
7) 5-Carboxyamino-1-(5-phospho-D-ribosyl)imidazole <=> 1-(5-Phospho-D-ribosyl)-5-amino-4-imidazolecarboxylate (R07405, EC 5.4.99.18). Catalysed by 5-(carboxyamino)imidazole ribonucleotide mutase: purE (C3E77_03550).
8) 1-(5-Phospho-D-ribosyl)-5-amino-4-imidazolecarboxylate <=> 1-(5'-Phosphoribosyl)-5-amino-4-(N-succinocarboxamide)-imidazole. ATP + 1-(5-Phospho-D-ribosyl)-5-amino-4-imidazolecarboxylate + L-Aspartate <=> ADP + Orthophosphate + 1-(5'-Phosphoribosyl)-5-amino-4-(N-succinocarboxamide)-imidazole (R04591, EC 6.3.2.6). Catalysed by phosphoribosylaminoimidazole-succinocarboxamide synthase: C3E77_12500.
9) 1-(5'-Phosphoribosyl)-5-amino-4-(N-succinocarboxamide)-imidazole <=> 1-(5'-Phosphoribosyl)-5-amino-4-imidazolecarboxamide. 1-(5'-Phosphoribosyl)-5-amino-4-(N-succinocarboxamide)-imidazole <=> Fumarate + 1-(5'-Phosphoribosyl)-5-amino-4-imidazolecarboxamide (R04559, EC 4.3.2.2). Catalysed by adenylosuccinate lyase: C3E77_13605.
10) 1-(5'-Phosphoribosyl)-5-amino-4-imidazolecarboxamide <=> 1-(5'-Phosphoribosyl)-5-formamido-4-imidazolecarboxamide. 10-Formyltetrahydrofolate + 1-(5'-Phosphoribosyl)-5-amino-4-imidazolecarboxamide <=> Tetrahydrofolate + 1-(5'-Phosphoribosyl)-5-formamido-4-imidazolecarboxamide (R04560, EC 2.1.2.3). Catalysed by phosphoribosylaminoimidazolecarboxamide formyltransferase / IMP cyclohydrolase: purH (C3E77_11180).
11) 1-(5'-Phosphoribosyl)-5-formamido-4-imidazolecarboxamide <=> IMP. IMP + H2O <=> 1-(5'-Phosphoribosyl)-5-formamido-4-imidazolecarboxamide (R01127, EC 3.5.4.10). Catalysed by phosphoribosylaminoimidazolecarboxamide formyltransferase / IMP cyclohydrolase: purH.

Glycolysis (Embden-Meyerhof pathway), glucose => pyruvate (module M00001, complete in this genome)
1) alpha-D-Glucose <=> alpha-D-Glucose 6-phosphate. ATP + alpha-D-Glucose <=> ADP + alpha-D-Glucose 6-phosphate (R01786, EC 2.7.1.2). Catalysed by glucokinase: C3E77_01360, C3E77_06390, C3E77_11040. Alternatively: Polyphosphate + alpha-D-Glucose <=> Polyphosphate + alpha-D-Glucose 6-phosphate (R02189, EC 2.7.1.63). Catalysed by polyphosphate glucokinase: C3E77_07785.
2) alpha-D-Glucose 6-phosphate <=> D-Fructose 6-phosphate. Reaction R13199 (C3E77_07010), as in step 9 of module M00004.
3) D-Fructose 6-phosphate <=> D-Fructose 1,6-bisphosphate. ATP + D-Fructose 6-phosphate <=> ADP + D-Fructose 1,6-bisphosphate (R00756, EC 2.7.1.11). Catalysed by ATP-dependent phosphofructokinase / diphosphate-dependent phosphofructokinase: C3E77_04600.
4) D-Fructose 1,6-bisphosphate <=> Glycerone phosphate + D-Glyceraldehyde 3-phosphate (R01068, EC 4.1.2.13). Catalysed by fructose-bisphosphate aldolase, class II: C3E77_10100, C3E77_11050.
5) Glycerone phosphate <=> D-Glyceraldehyde 3-phosphate. D-Glyceraldehyde 3-phosphate <=> Glycerone phosphate (R01015, EC 5.3.1.1). Catalysed by triosephosphate isomerase (TIM): C3E77_02135, C3E77_07040.
6) D-Glyceraldehyde 3-phosphate <=> 3-Phospho-D-glyceroyl phosphate. D-Glyceraldehyde 3-phosphate + Orthophosphate + NAD+ <=> 3-Phospho-D-glyceroyl phosphate + NADH + H+ (R01061, EC 1.2.1.12). Catalysed by glyceraldehyde 3-phosphate dehydrogenase (phosphorylating): gap (C3E77_07050).
7) 3-Phospho-D-glyceroyl phosphate <=> 3-Phospho-D-glycerate. ATP + 3-Phospho-D-glycerate <=> ADP + 3-Phospho-D-glyceroyl phosphate (R01512, EC 2.7.2.3). Catalysed by phosphoglycerate kinase: pgk (C3E77_07045).
8) 3-Phospho-D-glycerate <=> 2-Phospho-D-glycerate. 2-Phospho-D-glycerate <=> 3-Phospho-D-glycerate (R01518, EC 5.4.2.11). Catalysed by 2,3-bisphosphoglycerate-dependent phosphoglycerate mutase: C3E77_10860.
9) 2-Phospho-D-glycerate <=> Phosphoenolpyruvate. 2-Phospho-D-glycerate <=> Phosphoenolpyruvate + H2O (R00658, EC 4.2.1.11). Catalysed by enolase 1/2/3: C3E77_10315.
10) Phosphoenolpyruvate <=> Pyruvate. ATP + Pyruvate <=> ADP + Phosphoenolpyruvate (R00200, EC 2.7.1.40). Catalysed by pyruvate kinase: pyk (C3E77_07225).

Histidine biosynthesis, PRPP => histidine (module M00026, complete in this genome)
1) 5-Phospho-alpha-D-ribose 1-diphosphate <=> 1-(5-Phospho-D-ribosyl)-ATP. 1-(5-Phospho-D-ribosyl)-ATP + Diphosphate <=> ATP + 5-Phospho-alpha-D-ribose 1-diphosphate (R01071, EC 2.4.2.17). Catalysed by ATP phosphoribosyltransferase: C3E77_07285.
2) 1-(5-Phospho-D-ribosyl)-ATP <=> Phosphoribosyl-AMP. 1-(5-Phospho-D-ribosyl)-ATP + H2O <=> Phosphoribosyl-AMP + Diphosphate (R04035, EC 3.6.1.31). Catalysed by phosphoribosyl-ATP pyrophosphohydrolase: C3E77_07290.
3) Phosphoribosyl-AMP <=> 5-(5-Phospho-D-ribosylaminoformimino)-1-(5-phosphoribosyl)-imidazole-4-carboxamide. Phosphoribosyl-AMP + H2O <=> 5-(5-Phospho-D-ribosylaminoformimino)-1-(5-phosphoribosyl)-imidazole-4-carboxamide (R04037, EC 3.5.4.19). Catalysed by phosphoribosyl-AMP cyclohydrolase: C3E77_07275.
4) 5-(5-Phospho-D-ribosylaminoformimino)-1-(5-phosphoribosyl)-imidazole-4-carboxamide <=> N-(5'-Phospho-D-1'-ribulosylformimino)-5-amino-1-(5''-phospho-D-ribosyl)-4-imidazolecarboxamide (R04640, EC 5.3.1.16). Catalysed by phosphoribosyl isomerase A: C3E77_05055.
5) N-(5'-Phospho-D-1'-ribulosylformimino)-5-amino-1-(5''-phospho-D-ribosyl)-4-imidazolecarboxamide <=> D-erythro-1-(Imidazol-4-yl)glycerol 3-phosphate. N-(5'-Phospho-D-1'-ribulosylformimino)-5-amino-1-(5''-phospho-D-ribosyl)-4-imidazolecarboxamide + L-Glutamine <=> D-erythro-1-(Imidazol-4-yl)glycerol 3-phosphate + 1-(5'-Phosphoribosyl)-5-amino-4-imidazolecarboxamide + L-Glutamate (R04558, EC 4.3.2.10). Catalysed by imidazole glycerol-phosphate synthase subunit HisF: C3E77_07280; imidazole glycerol-phosphate synthase subunit HisH: C3E77_05050.
6) D-erythro-1-(Imidazol-4-yl)glycerol 3-phosphate <=> 3-(Imidazol-4-yl)-2-oxopropyl phosphate. D-erythro-1-(Imidazol-4-yl)glycerol 3-phosphate <=> 3-(Imidazol-4-yl)-2-oxopropyl phosphate + H2O (R03457, EC 4.2.1.19). Catalysed by imidazoleglycerol-phosphate dehydratase: C3E77_05045.
7) 3-(Imidazol-4-yl)-2-oxopropyl phosphate <=> L-Histidinol phosphate. L-Histidinol phosphate + 2-Oxoglutarate <=> 3-(Imidazol-4-yl)-2-oxopropyl phosphate + L-Glutamate (R03243, EC 2.6.1.9). Catalysed by histidinol-phosphate aminotransferase: C3E77_05040, C3E77_13580.
8) L-Histidinol phosphate <=> L-Histidinol. L-Histidinol phosphate + H2O <=> L-Histidinol + Orthophosphate (R03013, EC 3.1.3.15). Catalysed by histidinol-phosphatase: C3E77_09425.
9) L-Histidinol <=> L-Histidinal. L-Histidinol + NAD+ <=> L-Histidinal + NADH + H+ (R03012, EC 1.1.1.23). Catalysed by histidinol dehydrogenase: hisD (C3E77_06535).
10) L-Histidinal <=> L-Histidine. L-Histidinal + H2O + NAD+ <=> L-Histidine + NADH + H+ (R01163, EC 1.1.1.23). Catalysed by histidinol dehydrogenase: hisD.

Lysine biosynthesis, succinyl-DAP pathway, aspartate => lysine (module M00016, complete in this genome)
1) L-Aspartate <=> 4-Phospho-L-aspartate. ATP + L-Aspartate <=> ADP + 4-Phospho-L-aspartate (R00480, EC 2.7.2.4). Catalysed by aspartate kinase: C3E77_02615.
2) 4-Phospho-L-aspartate <=> L-Aspartate 4-semialdehyde. L-Aspartate 4-semialdehyde + Orthophosphate + NADP+ <=> 4-Phospho-L-aspartate + NADPH + H+ (R02291, EC 1.2.1.11). Catalysed by aspartate-semialdehyde dehydrogenase: C3E77_02620.
3) L-Aspartate 4-semialdehyde <=> (2S,4S)-4-Hydroxy-2,3,4,5-tetrahydrodipicolinate. L-Aspartate 4-semialdehyde + Pyruvate <=> (2S,4S)-4-Hydroxy-2,3,4,5-tetrahydrodipicolinate + H2O (R10147, EC 4.3.3.7). Catalysed by 4-hydroxy-tetrahydrodipicolinate synthase: dapA (C3E77_04935).
4) (2S,4S)-4-Hydroxy-2,3,4,5-tetrahydrodipicolinate <=> 2,3,4,5-Tetrahydrodipicolinate. 2,3,4,5-Tetrahydrodipicolinate + NAD+ + H2O <=> (2S,4S)-4-Hydroxy-2,3,4,5-tetrahydrodipicolinate + NADH + H+ (R04198, EC 1.17.1.8). Catalysed by 4-hydroxy-tetrahydrodipicolinate reductase: C3E77_04900. Alternatively: 2,3,4,5-Tetrahydrodipicolinate + NADP+ + H2O <=> (2S,4S)-4-Hydroxy-2,3,4,5-tetrahydrodipicolinate + NADPH + H+ (R04199, EC 1.17.1.8). Catalysed by 4-hydroxy-tetrahydrodipicolinate reductase: C3E77_04900.
5) 2,3,4,5-Tetrahydrodipicolinate <=> N-Succinyl-2-L-amino-6-oxoheptanedioate. Succinyl-CoA + 2,3,4,5-Tetrahydrodipicolinate + H2O <=> CoA + N-Succinyl-2-L-amino-6-oxoheptanedioate (R04365, EC 2.3.1.117). Catalysed by 2,3,4,5-tetrahydropyridine-2,6-dicarboxylate N-succinyltransferase: dapD (C3E77_09795).
6) N-Succinyl-2-L-amino-6-oxoheptanedioate <=> N-Succinyl-LL-2,6-diaminoheptanedioate. N-Succinyl-LL-2,6-diaminoheptanedioate + 2-Oxoglutarate <=> N-Succinyl-2-L-amino-6-oxoheptanedioate + L-Glutamate (R04475, EC 2.6.1.17). Catalysed by acetylornithine/N-succinyldiaminopimelate aminotransferase: C3E77_05390; N-succinyldiaminopimelate aminotransferase: C3E77_09640.
7) N-Succinyl-LL-2,6-diaminoheptanedioate <=> LL-2,6-Diaminoheptanedioate. N-Succinyl-LL-2,6-diaminoheptanedioate + H2O <=> Succinate + LL-2,6-Diaminoheptanedioate (R02734, EC 3.5.1.18). Catalysed by succinyl-diaminopimelate desuccinylase: C3E77_09790.
8) LL-2,6-Diaminoheptanedioate <=> meso-2,6-Diaminoheptanedioate (R02735, EC 5.1.1.7). Catalysed by diaminopimelate epimerase: C3E77_05015.
9) meso-2,6-Diaminoheptanedioate <=> L-Lysine. meso-2,6-Diaminoheptanedioate <=> L-Lysine + CO2 (R00451, EC 4.1.1.20). Catalysed by diaminopimelate decarboxylase: lysA (C3E77_04200).

Riboflavin biosynthesis, plants and bacteria, GTP => riboflavin/FMN/FAD (module M00125, complete in this genome)
1) GTP <=> 2,5-Diamino-6-(5-phospho-D-ribosylamino)pyrimidin-4(3H)-one. GTP + 4 H2O <=> Formate + 2,5-Diamino-6-(5-phospho-D-ribosylamino)pyrimidin-4(3H)-one + 2 Orthophosphate (R00425, EC 3.5.4.25). Catalysed by 3,4-dihydroxy 2-butanone 4-phosphate synthase / GTP cyclohydrolase II: C3E77_03295.
2) 2,5-Diamino-6-(5-phospho-D-ribosylamino)pyrimidin-4(3H)-one <=> 5-Amino-6-(5'-phosphoribosylamino)uracil. 2,5-Diamino-6-(5-phospho-D-ribosylamino)pyrimidin-4(3H)-one + H2O <=> 5-Amino-6-(5'-phosphoribosylamino)uracil + Ammonia (R03459, EC 3.5.4.26). Catalysed by diaminohydroxyphosphoribosylaminopyrimidine deaminase / 5-amino-6-(5-phosphoribosylamino)uracil reductase: ribD (C3E77_03305).
3) 5-Amino-6-(5'-phosphoribosylamino)uracil <=> 5-Amino-6-(5'-phospho-D-ribitylamino)uracil. 5-Amino-6-(5'-phospho-D-ribitylamino)uracil + NADP+ <=> 5-Amino-6-(5'-phosphoribosylamino)uracil + NADPH + H+ (R03458, EC 1.1.1.193). Catalysed by diaminohydroxyphosphoribosylaminopyrimidine deaminase / 5-amino-6-(5-phosphoribosylamino)uracil reductase: ribD.
4) 5-Amino-6-(5'-phospho-D-ribitylamino)uracil <=> 5-Amino-6-(1-D-ribitylamino)uracil. 5-Amino-6-(5'-phospho-D-ribitylamino)uracil + H2O <=> 5-Amino-6-(1-D-ribitylamino)uracil + Orthophosphate (R07280, EC 3.1.3.104). Catalysed by 5-amino-6-(5-phospho-D-ribitylamino)uracil phosphatase: C3E77_01020.
5) New starting compound: D-Ribulose 5-phosphate <=> L-3,4-Dihydroxybutan-2-one 4-phosphate. D-Ribulose 5-phosphate <=> L-3,4-Dihydroxybutan-2-one 4-phosphate + Formate (R07281, EC 4.1.99.12). Catalysed by 3,4-dihydroxy 2-butanone 4-phosphate synthase / GTP cyclohydrolase II: C3E77_03295.
6) 5-Amino-6-(1-D-ribitylamino)uracil + L-3,4-Dihydroxybutan-2-one 4-phosphate <=> 6,7-Dimethyl-8-(D-ribityl)lumazine. 5-Amino-6-(1-D-ribitylamino)uracil + L-3,4-Dihydroxybutan-2-one 4-phosphate <=> 6,7-Dimethyl-8-(D-ribityl)lumazine + 2 H2O + Orthophosphate (R04457, EC 2.5.1.78). Catalysed by 6,7-dimethyl-8-ribityllumazine synthase: C3E77_03290.
7) 6,7-Dimethyl-8-(D-ribityl)lumazine <=> Riboflavin. 2 6,7-Dimethyl-8-(D-ribityl)lumazine <=> Riboflavin + 5-Amino-6-(1-D-ribitylamino)uracil (R00066, EC 2.5.1.9). Catalysed by riboflavin synthase: C3E77_03300.
8) Riboflavin <=> FMN. ATP + Riboflavin <=> ADP + FMN (R00549, EC 2.7.1.26). Catalysed by riboflavin kinase / FMN adenylyltransferase: C3E77_04525.
9) FMN <=> FAD. ATP + FMN <=> Diphosphate + FAD (R00161, EC 2.7.7.2). Catalysed by riboflavin kinase / FMN adenylyltransferase: C3E77_04525.

Gluconeogenesis, oxaloacetate => fructose-6P (module M00003, complete in this genome)
1) Oxaloacetate <=> Phosphoenolpyruvate. GTP + Oxaloacetate <=> GDP + Phosphoenolpyruvate + CO2 (R00431, EC 4.1.1.32). Catalysed by phosphoenolpyruvate carboxykinase (GTP): C3E77_03255. Alternatively: ITP + Oxaloacetate <=> IDP + Phosphoenolpyruvate + CO2 (R00726, EC 4.1.1.32). Catalysed by phosphoenolpyruvate carboxykinase (GTP): C3E77_03255.
2) Phosphoenolpyruvate <=> 2-Phospho-D-glycerate. Reaction R00658 (C3E77_10315), as in step 9 of module M00001.
3) 2-Phospho-D-glycerate <=> 3-Phospho-D-glycerate. Reaction R01518 (C3E77_10860), as in step 8 of module M00001.
4) 3-Phospho-D-glycerate <=> 3-Phospho-D-glyceroyl phosphate. Reaction R01512 (pgk), as in step 7 of module M00001.
5) 3-Phospho-D-glyceroyl phosphate <=> D-Glyceraldehyde 3-phosphate. Reaction R01061 (gap), as in step 6 of module M00001.
6) D-Glyceraldehyde 3-phosphate <=> Glycerone phosphate. Reaction R01015 (C3E77_02135, C3E77_07040), as in step 5 of module M00001.
7) Glycerone phosphate + D-Glyceraldehyde 3-phosphate <=> D-Fructose 1,6-bisphosphate. Reaction R01068 (C3E77_10100, C3E77_11050), as in step 4 of module M00001.
8) D-Fructose 1,6-bisphosphate <=> D-Fructose 6-phosphate. D-Fructose 1,6-bisphosphate + H2O <=> D-Fructose 6-phosphate + Orthophosphate (R00762, EC 3.1.3.11). Catalysed by fructose-1,6-bisphosphatase II: glpX (C3E77_10095).

C5 isoprenoid biosynthesis, non-mevalonate pathway (module M00096, complete in this genome)
1) D-Glyceraldehyde 3-phosphate + Pyruvate <=> 1-Deoxy-D-xylulose 5-phosphate. Pyruvate + D-Glyceraldehyde 3-phosphate <=> 1-Deoxy-D-xylulose 5-phosphate + CO2 (R05636, EC 2.2.1.7). Catalysed by 1-deoxy-D-xylulose-5-phosphate synthase: dxs (C3E77_07625).
2) 1-Deoxy-D-xylulose 5-phosphate <=> 2-C-Methyl-D-erythritol 4-phosphate. 2-C-Methyl-D-erythritol 4-phosphate + NADP+ <=> 1-Deoxy-D-xylulose 5-phosphate + NADPH + H+ (R05688, EC 1.1.1.267). Catalysed by 1-deoxy-D-xylulose-5-phosphate reductoisomerase: C3E77_04385.
3) 2-C-Methyl-D-erythritol 4-phosphate <=> 4-(Cytidine 5'-diphospho)-2-C-methyl-D-erythritol. 2-C-Methyl-D-erythritol 4-phosphate + CTP <=> 4-(Cytidine 5'-diphospho)-2-C-methyl-D-erythritol + Diphosphate (R05633, EC 2.7.7.60). Catalysed by 2-C-methyl-D-erythritol 4-phosphate cytidylyltransferase / 2-C-methyl-D-erythritol 2,4-cyclodiphosphate synthase: C3E77_10830.
4) 4-(Cytidine 5'-diphospho)-2-C-methyl-D-erythritol <=> 2-Phospho-4-(cytidine 5'-diphospho)-2-C-methyl-D-erythritol. 4-(Cytidine 5'-diphospho)-2-C-methyl-D-erythritol + ATP <=> 2-Phospho-4-(cytidine 5'-diphospho)-2-C-methyl-D-erythritol + ADP (R05634, EC 2.7.1.148). Catalysed by 4-diphosphocytidyl-2-C-methyl-D-erythritol kinase: C3E77_10455.
5) 2-Phospho-4-(cytidine 5'-diphospho)-2-C-methyl-D-erythritol <=> 2-C-Methyl-D-erythritol 2,4-cyclodiphosphate. 2-Phospho-4-(cytidine 5'-diphospho)-2-C-methyl-D-erythritol <=> 2-C-Methyl-D-erythritol 2,4-cyclodiphosphate + CMP (R05637, EC 4.6.1.12). Catalysed by 2-C-methyl-D-erythritol 4-phosphate cytidylyltransferase / 2-C-methyl-D-erythritol 2,4-cyclodiphosphate synthase: C3E77_10830.
6) 2-C-Methyl-D-erythritol 2,4-cyclodiphosphate <=> 1-Hydroxy-2-methyl-2-butenyl 4-diphosphate. 2-C-Methyl-D-erythritol 2,4-cyclodiphosphate + 2 Reduced ferredoxin <=> 1-Hydroxy-2-methyl-2-butenyl 4-diphosphate + H2O + 2 Oxidized ferredoxin (R08689, EC 1.17.7.1). Catalysed by (E)-4-hydroxy-3-methylbut-2-enyl-diphosphate synthase: C3E77_04460. Alternatively: 1-Hydroxy-2-methyl-2-butenyl 4-diphosphate + H2O + Oxidized flavodoxin <=> 2-C-Methyl-D-erythritol 2,4-cyclodiphosphate + Reduced flavodoxin (R10859, EC 1.17.7.3). Catalysed by (E)-4-hydroxy-3-methylbut-2-enyl-diphosphate synthase: C3E77_04460.
7) 1-Hydroxy-2-methyl-2-butenyl 4-diphosphate <=> Isopentenyl diphosphate. 1-Hydroxy-2-methyl-2-butenyl 4-diphosphate + 2 Reduced ferredoxin + 2 H+ <=> Isopentenyl diphosphate + 2 Oxidized ferredoxin + H2O (R05884, EC 1.17.7.4). Catalysed by 4-hydroxy-3-methylbut-2-en-1-yl diphosphate reductase: C3E77_10110.
8) Isopentenyl diphosphate <=> Dimethylallyl diphosphate (R01123, EC 5.3.3.2). Catalysed by isopentenyl-diphosphate Delta-isomerase: C3E77_07195.

Deoxyribonucleotide biosynthesis, ADP/GDP/CDP/UDP => dATP/dGTP/dCTP/dUTP (module M00053, complete in this genome)
1) ADP <=> dADP. dADP + Thioredoxin disulfide + H2O <=> Thioredoxin + ADP (R02017, EC 1.17.4.1). Catalysed by ribonucleoside-diphosphate reductase alpha chain: C3E77_10570; ribonucleoside-diphosphate reductase beta chain: nrdF (C3E77_10565).
2) dADP <=> dATP. ATP + dADP <=> ADP + dATP (R01137, EC 2.7.4.6). Catalysed by nucleoside-diphosphate kinase: C3E77_08480.
3) New starting compound: GDP <=> dGDP. dGDP + Thioredoxin disulfide + H2O <=> GDP + Thioredoxin (R02019, EC 1.17.4.1). Catalysed by ribonucleoside-diphosphate reductase alpha chain: C3E77_10570; ribonucleoside-diphosphate reductase beta chain: nrdF.
4) dGDP <=> dGTP. ATP + dGDP <=> ADP + dGTP (R01857, EC 2.7.4.6). Catalysed by nucleoside-diphosphate kinase: C3E77_08480.
